Lactobacillus crispatus 2029 (Tjmoutinho/Lactobacillus): Alanine, aspartate and glutamate metabolism
Organism: Lactobacillus crispatus 2029
8 reactions and 8 genes.
The model file names no subsystems; reactions are grouped by the subsystem or pathway that their identifiers have in BiGG, VMH, KEGG or MetaCyc, so a group may be only a fragment of its pathway.

1. Succinate-semialdehyde:NADP+ oxidoreductase, EC 1.2.1.16, 1.2.1.79
   H2O + NADP + 4-Oxobutanoate -> NADPH + Succinate + 2 H+  (cytosol)
   Genes: 1381118_._3_._peg_._1306

2. N-Acetyl-L-aspartate amidohydrolase, EC 3.5.1.15
   H2O + N-Acetyl-L-aspartate <-> Acetate + L-Aspartate  (cytosol)
   Genes: 1381118_._3_._peg_._2328

3. L-aspartate:L-glutamine amido-ligase (AMP-forming), EC 6.3.5.4
   H2O + ATP + L-Aspartate + L-Glutamine -> PPi + AMP + L-Glutamate + 2 H+ + L-Asparagine  (cytosol)
   Genes: 1381118_._3_._peg_._2273

4. L-Glutamate:ammonia ligase (ADP-forming), EC 6.3.1.2
   ATP + NH3 + L-Glutamate -> ADP + Phosphate + L-Glutamine + H+  (cytosol)
   Genes: 1381118_._3_._peg_._1921

5. L-Aspartate:2-oxoglutarate aminotransferase, EC 2.6.1.1
   2-Oxoglutarate + L-Aspartate <-> L-Glutamate + Oxaloacetate  (cytosol)
   Genes: 1381118_._3_._peg_._1234

6. L-Aspartate:ammonia ligase (AMP-forming), EC 6.3.1.1, 6.3.5.4
   ATP + NH3 + L-Aspartate -> PPi + AMP + 2 H+ + L-Asparagine  (cytosol)
   Genes: 1381118_._3_._peg_._2047 or 1381118_._3_._peg_._2048

7. Succinate-semialdehyde:NAD+ oxidoreductase, EC 1.2.1.16, 1.2.1.24
   H2O + NAD + 4-Oxobutanoate -> NADH + Succinate + 2 H+  (cytosol)
   Genes: 1381118_._3_._peg_._1306

8. Carbon-dioxide:ammonia ligase (ADP-forming,carbamate-phosphorylating), EC 6.3.4.16, 6.3.4.16-
   H2O + 2 ATP + CO2 + NH3 <-> 2 ADP + Phosphate + 3 H+ + Carbamoylphosphate  (cytosol)
   Genes: 1381118_._3_._peg_._2091